EColiCore2 (ECC2) (SystemsBioinformatics/ecmtool): Purine and Pyrimidine Biosynthesis
Organism: an organism or community that the file does not name
21 reactions.
The model file names no subsystems; reactions are grouped by the subsystem or pathway that their identifiers have in BiGG, VMH, KEGG or MetaCyc, so a group may be only a fragment of its pathway.

- L-Aspartate + GTP + IMP => N6-(1,2-Dicarboxyethyl)-AMP + GDP + 2 H+ + Phosphate in the cytosol. Adenylosuccinate synthase (EC 6.3.4.4), no gene assigned.
- N6-(1,2-Dicarboxyethyl)-AMP <=> AMP + Fumarate in the cytosol. Adenylsuccinate lyase (EC 4.3.2.2), no gene assigned.
- (S)-2-[5-Amino-1-(5-phospho-D-ribosyl)imidazole-4-carboxamido]succinate <=> 5-Amino-1-(5-Phospho-D-ribosyl)imidazole-4-carboxamide + Fumarate in the cytosol. Adenylosuccinate lyase (EC 4.3.2.2), no gene assigned.
- 10-Formyltetrahydrofolate + 5-Amino-1-(5-Phospho-D-ribosyl)imidazole-4-carboxamide <=> 5-Formamido-1-(5-phospho-D-ribosyl)imidazole-4-carboxamide + 5,6,7,8-Tetrahydrofolate in the cytosol. Phosphoribosylaminoimidazolecarboxamide formyltransferase (EC 2.1.2.3), no gene assigned.
- H2O + IMP <=> 5-Formamido-1-(5-phospho-D-ribosyl)imidazole-4-carboxamide in the cytosol. IMP cyclohydrolase (EC 2.1.2.3, 3.5.4.10), no gene assigned.
- 10-Formyltetrahydrofolate + N1-(5-Phospho-D-ribosyl)glycinamide <=> N2-Formyl-N1-(5-phospho-D-ribosyl)glycinamide + H+ + 5,6,7,8-Tetrahydrofolate in the cytosol. Phosphoribosylglycinamide formyltransferase (EC 2.1.2.2), no gene assigned.
- ATP + N2-Formyl-N1-(5-phospho-D-ribosyl)glycinamide + L-Glutamine + H2O => ADP + 2-(Formamido)-N1-(5-phospho-D-ribosyl)acetamidine + L-Glutamate + H+ + Phosphate in the cytosol. Phosphoribosylformylglycinamidine synthase (EC 6.3.5.3), no gene assigned.
- ATP + 2-(Formamido)-N1-(5-phospho-D-ribosyl)acetamidine => ADP + 5-amino-1-(5-phospho-D-ribosyl)imidazole + 2 H+ + Phosphate in the cytosol. Phosphoribosylaminoimidazole synthase (EC 6.3.3.1), no gene assigned.
- 5-amino-1-(5-phospho-D-ribosyl)imidazole + ATP + Bicarbonate => 5-phosphoribosyl-5-carboxyaminoimidazole + ADP + H+ + Phosphate in the cytosol. Phosphoribosylaminoimidazole carboxylase (EC 6.3.4.18), no gene assigned.
- 5-amino-1-(5-phospho-D-ribosyl)imidazole-4-carboxylate <=> 5-phosphoribosyl-5-carboxyaminoimidazole in the cytosol. Phosphoribosylaminoimidazole carboxylase (mutase rxn) (EC 5.4.99.18), no gene assigned.
- (S)-Dihydroorotate + Fumarate => Orotate + Succinate in the cytosol. Fumarate dependent DHORD (EC 1.3.98.1), no gene assigned.
- Orotidine5#-phosphate + Diphosphate <=> Orotate + 5-Phospho-alpha-D-ribose1-diphosphate in the cytosol. Orotate phosphoribosyltransferase (EC 2.4.2.10), no gene assigned.
- L-Glutamine + H2O + 5-Phospho-alpha-D-ribose1-diphosphate => L-Glutamate + Diphosphate + 5-Phospho-beta-D-ribosylamine in the cytosol. Glutamine phosphoribosyldiphosphate amidotransferase (EC 2.4.2.14), no gene assigned.
- ATP + Glycine + 5-Phospho-beta-D-ribosylamine <=> ADP + N1-(5-Phospho-D-ribosyl)glycinamide + H+ + Phosphate in the cytosol. Phosphoribosylglycinamide synthase (EC 6.3.4.13), no gene assigned.
- L-Aspartate + Carbamoylphosphate => N-Carbamoyl-L-aspartate + H+ + Phosphate in the cytosol. Aspartate carbamoyltransferase (EC 2.1.3.2), no gene assigned.
- (S)-Dihydroorotate + H2O <=> N-Carbamoyl-L-aspartate + H+ in the cytosol. Dihydroorotase (EC 3.5.2.3), no gene assigned.
- ATP + L-Glutamine + H2O + UTP => ADP + CTP + L-Glutamate + 2 H+ + Phosphate in the cytosol. CTP synthase (glutamine) (EC 6.3.4.2), no gene assigned.
- H2O + IMP + Nicotinamideadeninedinucleotide => H+ + Nicotinamideadeninedinucleotide-reduced + Xanthosine5#-phosphate in the cytosol. IMP dehydrogenase (EC 1.1.1.205), no gene assigned.
- ATP + L-Glutamine + H2O + Xanthosine5#-phosphate => AMP + L-Glutamate + GMP + 2 H+ + Diphosphate in the cytosol. GMP synthase (EC 6.3.5.2), no gene assigned.
- H+ + Orotidine5#-phosphate => CO2 + UMP in the cytosol. Orotidine-5'-phosphate decarboxylase (EC 4.1.1.23), no gene assigned.
- 5-amino-1-(5-phospho-D-ribosyl)imidazole-4-carboxylate + L-Aspartate + ATP => (S)-2-[5-Amino-1-(5-phospho-D-ribosyl)imidazole-4-carboxamido]succinate + ADP + H+ + Phosphate in the cytosol. Phosphoribosylaminoimidazolesuccinocarboxamide synthase (EC 6.3.2.6), no gene assigned.